A KEGG organism pathway
Organism: Pasteurella multocida 36950 (Prokaryotes > Bacteria > other Gammaproteobacteria > Pasteurella)
Genes are placed on KEGG's reference pathway by orthology. The organism may not use every step.

Reactions
- dTDP-glucose => dTDP-4-oxo-6-deoxy-D-glucose. dTDP-glucose <=> dTDP-4-oxo-6-deoxy-D-glucose + H2O (R06513, EC 4.2.1.46). Catalysed by dTDP-glucose 4,6-dehydratase: rffG (Pmu_01300).
- 1D-myo-Inositol 3-phosphate => myo-Inositol. 1D-myo-Inositol 3-phosphate + H2O <=> myo-Inositol + Orthophosphate (R01187, EC 3.1.3.25). Catalysed by myo-inositol-1(or 4)-monophosphatase: suhB (Pmu_03790).

Name of this pathway: Streptomycin biosynthesis - Pasteurella multocida 36950
KEGG pathway pmp00521
Class: Metabolism > Biosynthesis of other secondary metabolites
